Phosphoglycerolipid metabolism in an organism or community that the file does not name
Subsystem of NceranaePA08_1199 (maureencarey/paradigm), a genome-scale metabolic model of an organism or community that the file does not name. It holds 5 reactions.
The model file names no subsystems; reactions are grouped by the subsystem or pathway that their identifiers have in BiGG, VMH, KEGG or MetaCyc, so a group may be only a fragment of its pathway.

1. CDP-diacylglycerol synthase (18:1(9Z)/16:0) (CDPDAGS_OLE_PALM)
   CTP + H+ + 1-(9Z)-octadecenoyl,2-hexadecanoyl-sn-glycerol 3-phosphate → CDP-1-(11Z)-octadecenoyl,2-hexadecanoyl-sn-glycerol + Diphosphate  (cytosol)

2. CDP-ethanolamine: diacylglycerol ethanolamine phosphotransferase (16:0/16:0) (ETHAPT_PALM_PALM_c)
   1 2 Diacyl sn glycerol dihexadecanoyl n C160 + CDPethanolamine → CMP + H+ + Phosphatidylethanolamine (dihexadecanoyl, n-C16:0)  (cytosol)

3. CDP-ethanolamine: diacylglycerol ethanolamine phosphotransferase (18:0/18:0) (ETHAPT_STC_STC_c)
   1 2 Diacyl sn glycerol dioctadecanoyl n C180 + CDPethanolamine → CMP + H+ + Phosphatidylethanolamine (dioctadecanoyl, n-C18:0)  (cytosol)

4. CDP-ethanolamine: diacylglycerol ethanolamine phosphotransferase (14:0/14:0) (ETHAPT_MYRS_MYRS_c)
   1 2 Diacyl sn glycerol ditetradecanoyl n C140 + CDPethanolamine → CMP + H+ + Phosphatidylethanolamine (ditetradecanoyl, n-C14:0)  (cytosol)

5. CDP-ethanolamine: diacylglycerol ethanolamine phosphotransferase (16:1(9Z)/16:1(9Z)) (ETHAPT_HDE_HDE_c)
   1 2 Diacyl sn glycerol dihexadec 9 enoyl n C161 + CDPethanolamine → CMP + H+ + Phosphatidylethanolamine (dihexadec-9enoyl, n-C16:1)  (cytosol)